Model Exported from COBRA Toolbox (duartetorreserick/Genome-scale_metabolic_reconstruction): 3-phosphoinositide degradation
Organism: an organism or community that the file does not name
3 reactions and 18 genes.
The model file names no subsystems; reactions are grouped by the subsystem or pathway that their identifiers have in BiGG, VMH, KEGG or MetaCyc, so a group may be only a fragment of its pathway.

1. 1-phosphatidyl-1D-myo-inositol-3,4,5-trisphosphate 5-phosphohydrolase (RXN-10036), EC 3.1.3.86
   H2O + 1-phosphatidyl-1D-myo-inositol 3,4,5-trisphosphate -> phosphate + a 1-phosphatidyl-1D-myo-inositol 3,4-bisphosphate  (cytosol)
   Genes: G_PHVUL.003G001800 or G_PHVUL.011G188600 or G_PHVUL.004G023200 or G_PHVUL.004G089300 or G_PHVUL.004G146600 or G_PHVUL.007G060200 or G_PHVUL.007G173700 or G_PHVUL.007G158800 or G_PHVUL.007G117700 or G_PHVUL.007G084100 or G_PHVUL.001G170500 or G_PHVUL.001G017200 or G_PHVUL.001G153800 or G_PHVUL.002G181200 or G_PHVUL.002G109300 or G_PHVUL.002G042800 or G_PHVUL.002G253800

2. IP3 phosphatase (PHOSPHATIDYLINOSITOL-BISPHOSPHATASE-RXN), EC 3.1.3.36
   H2O + a 1-phosphatidyl-1D-myo-inositol 4,5-bisphosphate -> phosphate + a 1-phosphatidyl-1D-myo-inositol 4-phosphate  (cytosol)
   Genes: G_PHVUL.003G001800 or G_PHVUL.011G188600 or G_PHVUL.004G023200 or G_PHVUL.004G089300 or G_PHVUL.004G146600 or G_PHVUL.007G060200 or G_PHVUL.007G173700 or G_PHVUL.007G158800 or G_PHVUL.007G117700 or G_PHVUL.007G084100 or G_PHVUL.001G170500 or G_PHVUL.001G017200 or G_PHVUL.001G153800 or G_PHVUL.002G181200 or G_PHVUL.002G109300 or G_PHVUL.002G042800 or G_PHVUL.002G253800

3. 1-phosphatidyl-1D-myo-inositol-3-phosphate 3-phosphohydrolase (PHOSPHATIDYLINOSITOL-3-PHOSPHATASE-RXN), EC 3.1.3.64
   H2O + a 1-phosphatidyl-1D-myo-inositol 3-phosphate -> phosphate + a 1-phosphatidyl-1D-myo-inositol  (cytosol)
   Genes: G_PHVUL.007G105800